Path2Models BMID000000140367: Benzoxazinoid biosynthesis
Organism: Cellulomonas fimi (strain ATCC 484 / DSM 20113 / JCM 1341 / NBRC 15513 / NCIMB 8980 / NCTC 7547)
1 reaction and 4 genes.
The model assigns no subsystems; reactions are grouped by the KEGG pathway of their KEGG reaction, so a group may be only a fragment of its pathway. Arrows are two-way because the pipeline did not curate directions.

- indole + D-glyceraldehyde 3-phosphate <=> (1S,2R)-1-C-(indol-3-yl)glycerol 3-phosphate(2-) in the intracellular. (1S,2R)-1-C-(indol-3-yl)glycerol 3-phosphate D-glyceraldehyde-3-phosphate-lyase (EC 4.1.2.8, 4.2.1.20), encoded by Celf_1809 or MetaCyc_GJFK_1829_MONOMER or MetaCyc_GJFK_1830_MONOMER or MetaCyc_GJFK_1675_MONOMER. KEGG R02340.

Genes: Celf_1809, MetaCyc_GJFK_1829_MONOMER, MetaCyc_GJFK_1830_MONOMER, MetaCyc_GJFK_1675_MONOMER